Glycerophospholipid metabolism in Staphylococcus aureus M0280 (part 2 of 2)
Subsystem of AGORA2 Staphylococcus aureus M0280, a genome-scale metabolic model of Staphylococcus aureus M0280, version 2.01. It holds 160 reactions and 22 genes.

- CDP-1,2-diisotetradecanoylglycerol (12-methyl-tridecanoyl, iso-C14) + Glycerol 3-phosphate => CMP + H+ + Phosphatidylglycerophosphate (12-methyltridecanoyl, iso-C14) in the cytosol. isotetradecanoyl-CDPdiacylglycerolsn-glycerol-3-phosphate 3-phosphatidyltransferase (EC 2.7.8.5), encoded by UGO_RS06375.
- Glycerol 3-phosphate + H+ + fa3coa,Iso-C15:0 CoA Isopentadecanoyl-CoA => 1-isopentadecanoyl-sn-glycerol 3-phosphate (13-methyl-tetradecanoyl, iso-C15) + CoA in the cytosol. isopentadecanoyl-glycerol-3-phosphate O-acyltransferase (EC 2.3.1.15), encoded by UGO_RS06100 and UGO_RS06725.
- 1-isopentadecanoyl-sn-glycerol 3-phosphate (13-methyl-tetradecanoyl, iso-C15) + fa3coa,Iso-C15:0 CoA Isopentadecanoyl-CoA => CoA + H+ + 1,2-diisopentadecanoyl-sn-glycerol 3-phosphate (13-methyl-tetradecanoyl, iso-C15) in the cytosol. isopentadecanoyl-1-acylglycerol-3-phosphate O-acyltransferase (EC 2.3.1.51), encoded by UGO_RS08840.
- CTP + H+ + 1,2-diisopentadecanoyl-sn-glycerol 3-phosphate (13-methyl-tetradecanoyl, iso-C15) => CDP-1,2-diisopentadecanoylglycerol (13-methyl-tetradecanoyl, iso-C15) + Diphosphate in the cytosol. isopentadecanoyl-phosphatidate cytidylyltransferase (EC 2.7.7.41), encoded by UGO_RS06265.
- CDP-1,2-diisopentadecanoylglycerol (13-methyl-tetradecanoyl, iso-C15) + Glycerol 3-phosphate => CMP + H+ + Phosphatidylglycerophosphate (13-methyltetradecanoyl, iso-C15) in the cytosol. isopentadecanoyl-CDPdiacylglycerolsn-glycerol-3-phosphate 3-phosphatidyltransferase (EC 2.7.8.5), encoded by UGO_RS06375.
- Glycerol 3-phosphate + H+ + fa6coa,Iso-C16:0 CoA Isohexadecanoyl-CoA => 1-isohexadecanoyl-sn-glycerol 3-phosphate (14-methyl-pentadecanoyl, iso-C16) + CoA in the cytosol. isohexadecanoyl-glycerol-3-phosphate O-acyltransferase (EC 2.3.1.15), encoded by UGO_RS06100 and UGO_RS06725.
- 1-isohexadecanoyl-sn-glycerol 3-phosphate (14-methyl-pentadecanoyl, iso-C16) + fa6coa,Iso-C16:0 CoA Isohexadecanoyl-CoA => CoA + H+ + 1,2-diisohexadecanoyl-sn-glycerol 3-phosphate (14-methyl-pentadecanoyl, iso-C16) in the cytosol. isohexadecanoyl-1-acylglycerol-3-phosphate O-acyltransferase (EC 2.3.1.51), encoded by UGO_RS08840.
- CTP + H+ + 1,2-diisohexadecanoyl-sn-glycerol 3-phosphate (14-methyl-pentadecanoyl, iso-C16) => CDP-1,2-diisohexadecanoylglycerol (14-methyl-pentadecanoyl, iso-C16) + Diphosphate in the cytosol. isohexadecanoyl-phosphatidate cytidylyltransferase (EC 2.7.7.41), encoded by UGO_RS06265.
- CDP-1,2-diisohexadecanoylglycerol (14-methyl-pentadecanoyl, iso-C16) + Glycerol 3-phosphate => CMP + H+ + Phosphatidylglycerophosphate (14-methylpentadecanoyl, iso-C16) in the cytosol. isohexadecanoyl-CDPdiacylglycerolsn-glycerol-3-phosphate 3-phosphatidyltransferase (EC 2.7.8.5), encoded by UGO_RS06375.
- Glycerol 3-phosphate + fa11coa, Iso-C17:0 CoA Isoheptadecanoyl-CoA => 1-isoheptadecanoyl-sn-glycerol 3-phosphate (15-methyl-hexadecanoyl, iso-C17) + CoA in the cytosol. isoheptadecanoyl-glycerol-3-phosphate O-acyltransferase (EC 2.3.1.15), encoded by UGO_RS06725 and UGO_RS06100.
- 1-isoheptadecanoyl-sn-glycerol 3-phosphate (15-methyl-hexadecanoyl, iso-C17) + fa11coa, Iso-C17:0 CoA Isoheptadecanoyl-CoA => CoA + 1,2-diisoheptadecanoyl-sn-glycerol 3-phosphate (15-methyl-hexadecanoyl, iso-C17) in the cytosol. isoheptadecanoyl-1-acylglycerol-3-phosphate O-acyltransferase (EC 2.3.1.51), encoded by UGO_RS08840.
- CTP + H+ + 1,2-diisoheptadecanoyl-sn-glycerol 3-phosphate (15-methyl-hexadecanoyl, iso-C17) => CDP-1,2-diisoheptadecanoylglycerol (15-methyl-hexadecanoyl, iso-C17) + Diphosphate in the cytosol. isoheptadecanoyl-phosphatidate cytidylyltransferase (EC 2.7.7.41), encoded by UGO_RS06265.
- CDP-1,2-diisoheptadecanoylglycerol (15-methyl-hexadecanoyl, iso-C17) + Glycerol 3-phosphate => CMP + H+ + Phosphatidylglycerophosphate (15-methyl-hexadecanoyl, iso-C17) in the cytosol. isoheptadecanoyl-CDPdiacylglycerolsn-glycerol-3-phosphate 3-phosphatidyltransferase (EC 2.7.8.5), encoded by UGO_RS06375.
- H2O + Phosphatidylglycerophosphate (15-methyl-hexadecanoyl, iso-C17) => Phosphatidylglycerol (15-methyl-hexadecanoyl, iso-C17) + phosphate in the cytosol. isoheptadecanoyl-Phosphatidylglycerophosphate phosphohydrolase (EC 3.1.3.27), no gene assigned.
- CDP-1,2-diisoheptadecanoylglycerol (15-methyl-hexadecanoyl, iso-C17) + L-serine => CMP + H+ + Phosphatidylserine (15-methyl-hexadecanoyl, iso-C17) in the cytosol. isoheptadecanoyl-CDPdiacylglycerol-serine O-phosphatidyltransferase (EC 2.7.8.8), no gene assigned.
- H+ + Phosphatidylserine (15-methyl-hexadecanoyl, iso-C17) => CO2 + Phosphatidylethanolamine (15-methyl-hexadecanoyl, iso-C17) in the cytosol. isoheptadecanoyl-phosphatidylserine decarboxylase (EC 4.1.1.65), no gene assigned.
- H2O + 1,2-diisoheptadecanoyl-sn-glycerol 3-phosphate (15-methyl-hexadecanoyl, iso-C17) => 1,2-Diisoheptadecanoyl-sn-glycerol + phosphate in the cytosol. isoheptadecanoyl-phosphatidic acid phosphatase (EC 3.1.3.4), no gene assigned.
- 1,2-Diisoheptadecanoyl-sn-glycerol + ATP => ADP + H+ + 1,2-diisoheptadecanoyl-sn-glycerol 3-phosphate (15-methyl-hexadecanoyl, iso-C17) in the cytosol. isoheptadecanoyl-Diacylglycerol kinase (EC 2.7.1.107), encoded by UGO_RS08080.
- CTP + Glycerol 3-phosphate + H+ => CDPglycerol + Diphosphate in the cytosol. glycerol-3-phosphate cytidylyltransferase (EC 2.7.7.39), encoded by UGO_RS16985.
- Glycerol 3-phosphate + NAD+ <=> Dihydroxyacetone phosphate + H+ + NADH in the cytosol. Glycerol-3-Phosphate Dehydrogenase (NAD) (EC 1.1.1.94), encoded by UGO_RS07305.
- Dihydroxyacetone phosphate + H2O => glycerone + phosphate in the cytosol. Alkaline Phosphatase (EC 3.1.3.1), encoded by UGO_RS13520.
- Glycerol 3-phosphate + NADP+ => Dihydroxyacetone phosphate + H+ + NADPH in the cytosol. glycerol-3-phosphate dehydrogenase (NADP) (EC 1.1.1.94), encoded by UGO_RS07305.
- Glycerol 3-phosphate + Ubiquinone-8 => Dihydroxyacetone phosphate + Ubiquinol-8 in the cytosol. glycerol-3-phosphate dehydrogenase (ubiquinone-8) (EC 1.1.99.5), encoded by UGO_RS06460.
- Glycerol 3-phosphate + Menaquinone 8 => Dihydroxyacetone phosphate + Menaquinol 8 in the cytosol. glycerol-3-phosphate dehydrogenase (menaquinone-8) (EC 1.1.99.5), encoded by UGO_RS06460.
- 2-Demethylmenaquinone 8 + Glycerol 3-phosphate => 2-Demethylmenaquinol 8 + Dihydroxyacetone phosphate in the cytosol. glycerol-3-phosphate dehydrogenase (demethylmenaquinone-8) (EC 1.1.99.5), encoded by UGO_RS06460.
- FAD + Glycerol 3-phosphate => Dihydroxyacetone phosphate + FADH2 in the cytosol. glycerol 3 phosphate dehydrogenase FAD irreversible, encoded by UGO_RS06460.
- CDP-1,2-dioctadecanoylglycerol + L-serine => CMP + H+ + phosphatidylserine (dioctadecanoyl, n-C18:0) in the cytosol. Phosphatidylserine syntase (n-C18:0) (EC 2.7.8.8), no gene assigned.
- H+ + phosphatidylserine (dioctadecanoyl, n-C18:0) => CO2 + phosphatidylethanolamine (dioctadecanoyl, n-C18:0) in the cytosol. Phosphatidylserine decarboxylase (n-C18:0) (EC 4.1.1.65), no gene assigned.
- 1,2-Dianteisopentadecanoyl-sn-glycerol + UDPglucose <=> H+ + Monoglucosyl-1,2 dianteisopentadecanoylglycerol + UDP in the cytosol. anteisopentadecanoyl-UDP-glucosyltransferase (monoglucosyl), encoded by UGO_RS04865.
- Monoglucosyl-1,2 dianteisopentadecanoylglycerol + UDPglucose <=> Diglucosyl-1,2 dianteisopentadecanoylglycerol + H+ + UDP in the cytosol. anteisopentadecanoyl-UDP-glucosyltransferase (diglucosyl), encoded by UGO_RS04865.
- ATP + CoA + Pimelate => AMP + Pimeloyl-CoA + Diphosphate in the cytosol. 6-carboxyhexanoate-CoA ligase (EC 6.2.1.14), no gene assigned.
- 1,2-Diacyl-sn-glycerol (didodecanoyl, n-C12:0) + ATP => ADP + H+ + 1,2-didodecanoyl-sn-glycerol 3-phosphate in the cytosol. diacylglycerol kinase (n-C12:0) (EC 2.7.1.107), encoded by UGO_RS08080.
- 1,2-Diacyl-sn-glycerol (ditetradecanoyl, n-C14:0) + ATP => ADP + H+ + 1,2-ditetradecanoyl-sn-glycerol 3-phosphate in the cytosol. diacylglycerol kinase (n-C14:0) (EC 2.7.1.107), encoded by UGO_RS08080.
- 1,2-Diacyl-sn-glycerol (ditetradec-7-enoyl, n-C14:1) + ATP => ADP + H+ + 1,2-ditetradec-7-enoyl-sn-glycerol 3-phosphate in the cytosol. diacylglycerol kinase (n-C14:1) (EC 2.7.1.107), encoded by UGO_RS08080.
- 1,2-Diacyl-sn-glycerol (dihexadecanoyl, n-C16:0) + ATP => ADP + H+ + 1,2-dihexadecanoyl-sn-glycerol 3-phosphate in the cytosol. diacylglycerol kinase (n-C16:0) (EC 2.7.1.107), encoded by UGO_RS08080.
- 1,2-Diacyl-sn-glycerol (dihexadec-9-enoyl, n-C16:1) + ATP => ADP + H+ + 1,2-dihexadec-9-enoyl-sn-glycerol 3-phosphate in the cytosol. diacylglycerol kinase (n-C16:1) (EC 2.7.1.107), encoded by UGO_RS08080.
- 1,2-Diacyl-sn-glycerol (dioctadec-11-enoyl, n-C18:1) + ATP => ADP + H+ + 1,2-dioctadec-11-enoyl-sn-glycerol 3-phosphate in the cytosol. diacylglycerol kinase (n-C18:1) (EC 2.7.1.107), encoded by UGO_RS08080.
- sn-Glycero-3-phosphocholine + H2O => Choline + Glycerol 3-phosphate + H+ in the cytosol. Glycerophosphodiester Phosphodiesterase (Glycerophosphocholine) (EC 3.1.4.2, 3.1.4.46), encoded by (UGO_RS05365 or UGO_RS14120) or (UGO_RS08810 or UGO_RS15020 or UGO_RS04585).
- 1,2-Dianteisopentadecanoyl-sn-glycerol + ATP => ADP + H+ + 1,2-dianteisopentadecanoyl-sn-glycerol 3-phosphate (12-methyl-tetradecanoyl, anteiso-C15) in the cytosol. anteisopentadecanoyl-Diacylglycerol kinase (EC 2.7.1.107), encoded by UGO_RS08080.
- 1,2-Diisohexadecanoyl-sn-glycerol + ATP => ADP + H+ + 1,2-diisohexadecanoyl-sn-glycerol 3-phosphate (14-methyl-pentadecanoyl, iso-C16) in the cytosol. isohexadecanoyl-Diacylglycerol kinase (EC 2.7.1.107), encoded by UGO_RS08080.
- 1,2-Diisopentadecanoyl-sn-glycerol + ATP => ADP + H+ + 1,2-diisopentadecanoyl-sn-glycerol 3-phosphate (13-methyl-tetradecanoyl, iso-C15) in the cytosol. isopentadecanoyl-Diacylglycerol kinase (EC 2.7.1.107), encoded by UGO_RS08080.
- 1,2-Diisotetradecanoyl-sn-glycerol + ATP => ADP + H+ + 1,2-diisotetradecanoyl-sn-glycerol 3-phosphate (12-methyl-tridecanoyl, iso-C14) in the cytosol. isotetradecanoyl-Diacylglycerol kinase (EC 2.7.1.107), encoded by UGO_RS08080.
- 1-Acyl-sn-glycero-3-phosphoethanolamine (n-C12:0) + H2O => laurate + sn-Glycero-3-phosphoethanolamine + H+ in the cytosol. Lysophospholipase L1 (2-acylglycerophosphoethanolamine, n-C12:0) (EC 3.1.1.5), encoded by UGO_RS09020 or UGO_RS06465.
- sn-Glycero-3-phosphoethanolamine + H2O => Ethanolamine + Glycerol 3-phosphate + H+ in the cytosol. Glycerophosphodiester phosphodiesterase (Glycerophosphoethanolamine) (EC 3.1.4.46), encoded by (UGO_RS05365 or UGO_RS14120) or (UGO_RS04585 or UGO_RS15020 or UGO_RS08810).
- 1-Acyl-sn-glycero-3-phosphoethanolamine (n-C14:0) + H2O => sn-Glycero-3-phosphoethanolamine + H+ + tetradecanoate (n-C14:0) in the cytosol. Lysophospholipase L1 (2-acylglycerophosphoethanolamine, n-C14:0) (EC 3.1.1.5), encoded by UGO_RS06465 or UGO_RS09020.
- 1-Acyl-sn-glycero-3-phosphoethanolamine (n-C14:1) + H2O => sn-Glycero-3-phosphoethanolamine + H+ + tetradecenoate (n-C14:1) in the cytosol. Lysophospholipase L1 (2-acylglycerophosphoethanolamine, n-C14:1) (EC 3.1.1.5), encoded by UGO_RS06465 or UGO_RS09020.
- 1-Acyl-sn-glycero-3-phosphoethanolamine (n-C16:0) + H2O => sn-Glycero-3-phosphoethanolamine + H+ + Hexadecanoate (n-C16:0) in the cytosol. Lysophospholipase L1 (2-acylglycerophosphoethanolamine, n-C16:0) (EC 3.1.1.5), encoded by UGO_RS09020 or UGO_RS06465.
- 1-Acyl-sn-glycero-3-phosphoethanolamine (n-C16:1) + H2O => sn-Glycero-3-phosphoethanolamine + H+ + Hexadecenoate (n-C16:1) in the cytosol. Lysophospholipase L1 (2-acylglycerophosphoethanolamine, n-C16:1) (EC 3.1.1.5), encoded by UGO_RS06465 or UGO_RS09020.
- 1-Acyl-sn-glycero-3-phosphoethanolamine (n-C18:0) + H2O => sn-Glycero-3-phosphoethanolamine + H+ + octadecanoate (n-C18:0) in the cytosol. Lysophospholipase L1 (2-acylglycerophosphoethanolamine, n-C18:0) (EC 3.1.1.5), encoded by UGO_RS06465 or UGO_RS09020.
- 1-Acyl-sn-glycero-3-phosphoethanolamine (n-C18:1) + H2O => sn-Glycero-3-phosphoethanolamine + H+ + octadecenoate (n-C18:1) in the cytosol. Lysophospholipase L1 (2-acylglycerophosphoethanolamine, n-C18:1) (EC 3.1.1.5), encoded by UGO_RS09020 or UGO_RS06465.
- 1-Acyl-sn-glycero-3-phosphoglycerol (n-C12:0) + H2O => laurate + Glycerophosphoglycerol + H+ in the cytosol. Lysophospholipase L1 (2-acylglycerophosphoglycerol, n-C12:0) (EC 3.1.1.5), encoded by UGO_RS06465 or UGO_RS09020.
- Glycerophosphoglycerol + H2O => Glycerol 3-phosphate + Glycerol + H+ in the cytosol. Glycerophosphodiester phosphodiesterase (Glycerophosphoglycerol) (EC 3.1.4.46), encoded by (UGO_RS14120 or UGO_RS05365) or (UGO_RS08810 or UGO_RS15020 or UGO_RS04585).
- 1-Acyl-sn-glycero-3-phosphoglycerol (n-C14:0) + H2O => Glycerophosphoglycerol + H+ + tetradecanoate (n-C14:0) in the cytosol. Lysophospholipase L1 (2-acylglycerophosphoglycerol, n-C14:0) (EC 3.1.1.5), encoded by UGO_RS06465 or UGO_RS09020.
- 1-Acyl-sn-glycero-3-phosphoglycerol (n-C14:1) + H2O => Glycerophosphoglycerol + H+ + tetradecenoate (n-C14:1) in the cytosol. Lysophospholipase L1 (2-acylglycerophosphoglycerol, n-C14:1) (EC 3.1.1.5), encoded by UGO_RS06465 or UGO_RS09020.
- 1-Acyl-sn-glycero-3-phosphoglycerol (n-C16:0) + H2O => Glycerophosphoglycerol + H+ + Hexadecanoate (n-C16:0) in the cytosol. Lysophospholipase L1 (2-acylglycerophosphoglycerol, n-C16:0) (EC 3.1.1.5), encoded by UGO_RS06465 or UGO_RS09020.
- 1-Acyl-sn-glycero-3-phosphoglycerol (n-C16:1) + H2O => Glycerophosphoglycerol + H+ + Hexadecenoate (n-C16:1) in the cytosol. Lysophospholipase L1 (2-acylglycerophosphoglycerol, n-C16:1) (EC 3.1.1.5), encoded by UGO_RS09020 or UGO_RS06465.
- 1-Acyl-sn-glycero-3-phosphoglycerol (n-C18:0) + H2O => Glycerophosphoglycerol + H+ + octadecanoate (n-C18:0) in the cytosol. Lysophospholipase L1 (2-acylglycerophosphoglycerol, n-C18:0) (EC 3.1.1.5), encoded by UGO_RS09020 or UGO_RS06465.
- 1-Acyl-sn-glycero-3-phosphoglycerol (n-C18:1) + H2O => Glycerophosphoglycerol + H+ + octadecenoate (n-C18:1) in the cytosol. Lysophospholipase L1 (2-acylglycerophosphoglycerol, n-C18:1) (EC 3.1.1.5), encoded by UGO_RS09020 or UGO_RS06465.
- 2-dodecanoyl-sn-glycerol 3-phosphate + H2O => laurate + Glycerol 3-phosphate + 2 H+ in the cytosol. Lysophospholipase L2 (2-acylglycerophosphotidate, n-C12:0) (EC 3.1.1.5), encoded by UGO_RS09020 or UGO_RS06465.
- 2-tetradecanoyl-sn-glycerol 3-phosphate + H2O => Glycerol 3-phosphate + 2 H+ + tetradecanoate (n-C14:0) in the cytosol. Lysophospholipase L2 (2-acylglycerophosphotidate, n-C14:0) (EC 3.1.1.5), encoded by UGO_RS09020 or UGO_RS06465.
- 2-tetradec-7-enoyl-sn-glycerol 3-phosphate + H2O => Glycerol 3-phosphate + 2 H+ + tetradecenoate (n-C14:1) in the cytosol. Lysophospholipase L2 (2-acylglycerophosphotidate, n-C14:1) (EC 3.1.1.5), encoded by UGO_RS06465 or UGO_RS09020.
- 2-hexadecanoyl-sn-glycerol 3-phosphate + H2O => Glycerol 3-phosphate + 2 H+ + Hexadecanoate (n-C16:0) in the cytosol. Lysophospholipase L2 (2-acylglycerophosphotidate, n-C16:0) (EC 3.1.1.5), encoded by UGO_RS09020 or UGO_RS06465.
- 2-hexadec-9-enoyl-sn-glycerol 3-phosphate + H2O => Glycerol 3-phosphate + 2 H+ + Hexadecenoate (n-C16:1) in the cytosol. Lysophospholipase L2 (2-acylglycerophosphotidate, n-C16:1) (EC 3.1.1.5), encoded by UGO_RS09020 or UGO_RS06465.
- 2-octadecanoyl-sn-glycerol 3-phosphate + H2O => Glycerol 3-phosphate + 2 H+ + octadecanoate (n-C18:0) in the cytosol. Lysophospholipase L2 (2-acylglycerophosphotidate, n-C18:0) (EC 3.1.1.5), encoded by UGO_RS09020 or UGO_RS06465.
- 2-octadec-11-enoyl-sn-glycerol 3-phosphate + H2O => Glycerol 3-phosphate + 2 H+ + octadecenoate (n-C18:1) in the cytosol. Lysophospholipase L2 (2-acylglycerophosphotidate, n-C18:1) (EC 3.1.1.5), encoded by UGO_RS09020 or UGO_RS06465.
- 2-Acyl-sn-glycero-3-phosphoethanolamine (n-C12:0) + H2O => laurate + sn-Glycero-3-phosphoethanolamine + H+ in the cytosol. Lysophospholipase L2 (2-acylglycerophosphoethanolamine, n-C12:0) (EC 3.1.1.5), encoded by UGO_RS06465 or UGO_RS09020.
- 2-Acyl-sn-glycero-3-phosphoethanolamine (n-C14:0) + H2O => sn-Glycero-3-phosphoethanolamine + H+ + tetradecanoate (n-C14:0) in the cytosol. Lysophospholipase L2 (2-acylglycerophosphoethanolamine, n-C14:0) (EC 3.1.1.5), encoded by UGO_RS06465 or UGO_RS09020.
- 2-Acyl-sn-glycero-3-phosphoethanolamine (n-C14:1) + H2O => sn-Glycero-3-phosphoethanolamine + H+ + tetradecenoate (n-C14:1) in the cytosol. Lysophospholipase L2 (2-acylglycerophosphoethanolamine, n-C14:1) (EC 3.1.1.5), encoded by UGO_RS09020 or UGO_RS06465.
- 2-Acyl-sn-glycero-3-phosphoethanolamine (n-C16:0) + H2O => sn-Glycero-3-phosphoethanolamine + H+ + Hexadecanoate (n-C16:0) in the cytosol. Lysophospholipase L2 (2-acylglycerophosphoethanolamine, n-C16:0) (EC 3.1.1.5), encoded by UGO_RS06465 or UGO_RS09020.
- 2-Acyl-sn-glycero-3-phosphoethanolamine (n-C16:1) + H2O => sn-Glycero-3-phosphoethanolamine + H+ + Hexadecenoate (n-C16:1) in the cytosol. Lysophospholipase L2 (2-acylglycerophosphoethanolamine, n-C16:1) (EC 3.1.1.5), encoded by UGO_RS06465 or UGO_RS09020.
- 2-Acyl-sn-glycero-3-phosphoethanolamine (n-C18:0) + H2O => sn-Glycero-3-phosphoethanolamine + H+ + octadecanoate (n-C18:0) in the cytosol. Lysophospholipase L2 (2-acylglycerophosphoethanolamine, n-C18:0) (EC 3.1.1.5), encoded by UGO_RS09020 or UGO_RS06465.
- 2-Acyl-sn-glycero-3-phosphoethanolamine (n-C18:1) + H2O => sn-Glycero-3-phosphoethanolamine + H+ + octadecenoate (n-C18:1) in the cytosol. Lysophospholipase L2 (2-acylglycerophosphoethanolamine, n-C18:1) (EC 3.1.1.5), encoded by UGO_RS06465 or UGO_RS09020.
- 2-Acyl-sn-glycero-3-phosphoglycerol (n-C12:0) + H2O => laurate + Glycerophosphoglycerol + H+ in the cytosol. Lysophospholipase L2 (2-acylglycerophosphoglycerol, n-C12:0) (EC 3.1.1.5), encoded by UGO_RS06465 or UGO_RS09020.
- 2-Acyl-sn-glycero-3-phosphoglycerol (n-C14:0) + H2O => Glycerophosphoglycerol + H+ + tetradecanoate (n-C14:0) in the cytosol. Lysophospholipase L2 (2-acylglycerophosphoglycerol, n-C14:0) (EC 3.1.1.5), encoded by UGO_RS09020 or UGO_RS06465.
- 2-Acyl-sn-glycero-3-phosphoglycerol (n-C14:1) + H2O => Glycerophosphoglycerol + H+ + tetradecenoate (n-C14:1) in the cytosol. Lysophospholipase L2 (2-acylglycerophosphoglycerol, n-C14:1) (EC 3.1.1.5), encoded by UGO_RS09020 or UGO_RS06465.
- 2-Acyl-sn-glycero-3-phosphoglycerol (n-C16:0) + H2O => Glycerophosphoglycerol + H+ + Hexadecanoate (n-C16:0) in the cytosol. Lysophospholipase L2 (2-acylglycerophosphoglycerol, n-C16:0) (EC 3.1.1.5), encoded by UGO_RS06465 or UGO_RS09020.
- 2-Acyl-sn-glycero-3-phosphoglycerol (n-C16:1) + H2O => Glycerophosphoglycerol + H+ + Hexadecenoate (n-C16:1) in the cytosol. Lysophospholipase L2 (2-acylglycerophosphoglycerol, n-C16:1) (EC 3.1.1.5), encoded by UGO_RS09020 or UGO_RS06465.
- 2-Acyl-sn-glycero-3-phosphoglycerol (n-C18:0) + H2O => Glycerophosphoglycerol + H+ + octadecanoate (n-C18:0) in the cytosol. Lysophospholipase L2 (2-acylglycerophosphoglycerol, n-C18:0) (EC 3.1.1.5), encoded by UGO_RS06465 or UGO_RS09020.
- 2-Acyl-sn-glycero-3-phosphoglycerol (n-C18:1) + H2O => Glycerophosphoglycerol + H+ + octadecenoate (n-C18:1) in the cytosol. Lysophospholipase L2 (2-acylglycerophosphoglycerol, n-C18:1) (EC 3.1.1.5), encoded by UGO_RS09020 or UGO_RS06465.